1206743.4 (emmamglass/ProbioticsAndWomensHealth): Valine, leucine and isoleucine degradation
Organism: Nocardia veterana NBRC 100344
21 reactions and 85 genes.
The model file names no subsystems; reactions are grouped by the subsystem or pathway that their identifiers have in BiGG, VMH, KEGG or MetaCyc, so a group may be only a fragment of its pathway.
The model names genes by KEGG entries, such as roy:G3A56_19210. These are probably homologs, not this organism's own genes.

- HMG-CoA ⇌ 3-Methylglutaconyl-CoA + H2O in the cytosol. Methylglutaconyl-Coa Hydratase (EC 4.2.1.18), encoded by roy:G3A56_19210.
- (2R)-3-hydroxy-2-methylpropanoate + NAD ⇌ (2S)-2-methyl-3-oxopropanoate + NADH + H+ in the cytosol. 3-Hydroxy-2-methylpropanoate:NAD+ oxidoreductase (EC 1.1.1.31, 1.1.1.35), encoded by nno:NONO_c12160 or cyt:cce_2482 or nfa:NFA_46610 or nno:NONO_c02870 or blut:EW640_11700 or pnp:IJ22_04600 or hoh:Hoch_1498 or rhj:HZY79_16025 or nen:NCHU2750_39990 or fri:FraEuI1c_6100 or slau:SLA_6496.
- NAD + CoA + (2S)-2-methyl-3-oxopropanoate ⇌ NADH + CO2 + Propionyl-CoA in the cytosol. Methylmalonate-Semialdehyde Dehydrogenase (Acylating) (EC 1.2.1.27), encoded by nno:NONO_c12130.
- 2-Methylacetoacetyl-CoA + CoA ⇌ Acetyl-CoA + Propionyl-CoA in the cytosol. Acetyl-Coa C-Acyltransferase (EC 2.3.1.16, 2.3.1.9), encoded by nno:NONO_c13420 or nno:NONO_c75070 or nno:NONO_c10910 or nno:NONO_c63080 or god:GKZ92_15250.
- ATP + Propionyl-CoA + H2CO3 → ADP + Phosphate + H+ + D-methylmalonyl-CoA in the cytosol. Propionyl-Coa Carboxylase (EC 6.4.1.3), encoded by nno:NONO_c11450 or nno:NONO_c71920 or nno:NONO_c20810 or cdh:CDB402_2049 or nno:NONO_c68560 or ntp:CRH09_06545.
- L-methylmalonyl-CoA ⇌ D-methylmalonyl-CoA in the cytosol. Methylmalonyl-Coa Epimerase (EC 5.1.99.1), encoded by mmc:Mmcs_2857 or ean:Eab7_0513 or nno:NONO_c12700 or erz:ER308_05845.
- Isovaleryl-CoA + FAD ⇌ Dimethylacryloyl-CoA + FADH2 in the cytosol. Isovaleryl-Coa Dehydrogenase (EC 1.3.8.4, 1.3.99.10, 1.3.99.3), encoded by nno:NONO_c71940 or fsl:EJO69_04790 or psee:FRP1_20730 or mdu:MDUV_19660 or hyn:F9K07_22795 or rpa:RPA4798 or rpa:RPA1710 or nno:NONO_c23200 or nno:NONO_c04570 or src:M271_48980 or rpx:Rpdx1_4212 or nno:NONO_c40810 or rca:Rcas_1889 or fal:FRAAL2621 or nno:NONO_c31630 or rpe:RPE_3823 or rpa:RPA1709 or fre:Franean1_4497 or rha:RHA1_ro10306 or nno:NONO_c44280 or rsu:NHU_03704 or led:BBK82_07195 or nno:NONO_c39370.
- H2O + Dimethylacryloyl-CoA ⇌ 3-Hydroxyisovaleryl-CoA in the cytosol. Enoyl-Coa Hydratase, 3-Hydroxyisovaleryl-Coa Forming (EC 4.2.1.17), encoded by nno:NONO_c12170 or rrt:4535765_04118 or nno:NONO_c52940 or nno:NONO_c68130 or god:GKZ92_15225 or nno:NONO_c19740 or nno:NONO_c12150 or mche:BB28_03865 or nno:NONO_c03500 or nno:NONO_c02870 or nno:NONO_c04130 or nno:NONO_c62120 or nno:NONO_c07390 or nno:NONO_c71900 or nno:NONO_c08320 or nno:NONO_c40380 or dex:HWD60_13890 or nno:NONO_c05110 or nno:NONO_c05250.
- ATP + H2CO3 + Dimethylacryloyl-CoA → ADP + Phosphate + H+ + 3-Methylglutaconyl-CoA in the cytosol. Beta-Methylcrotonyl-Coa Carboxylase (EC 6.4.1.4), encoded by pbf:CFX0092_A2467 or nno:NONO_c68570.
- Methacrylyl-CoA + H2O ⇌ (S)-3-Hydroxyisobutyryl-CoA in the cytosol. (S)-3-Hydroxyisobutyryl-CoA hydro-lyase (EC 4.2.1.17), encoded by nno:NONO_c12170 or rrt:4535765_04118 or nno:NONO_c52940 or nno:NONO_c68130 or god:GKZ92_15225 or nno:NONO_c19740 or nno:NONO_c12150 or mche:BB28_03865 or nno:NONO_c03500 or nno:NONO_c02870 or nno:NONO_c04130 or nno:NONO_c62120 or nno:NONO_c07390 or nno:NONO_c71900 or nno:NONO_c08320 or nno:NONO_c40380 or dex:HWD60_13890 or nno:NONO_c05110 or nno:NONO_c05250.
- 2-methyl-3-hydroxy-butyryl-CoA ⇌ Tiglyl-CoA + H2O in the cytosol. Unsaturated Acyl-Coa Hydratase (EC 4.2.1.17), encoded by nno:NONO_c12170 or rrt:4535765_04118 or nno:NONO_c52940 or nno:NONO_c68130 or god:GKZ92_15225 or nno:NONO_c19740 or nno:NONO_c12150 or mche:BB28_03865 or nno:NONO_c03500 or nno:NONO_c02870 or nno:NONO_c04130 or nno:NONO_c62120 or nno:NONO_c07390 or nno:NONO_c71900 or nno:NONO_c08320 or nno:NONO_c40380 or dex:HWD60_13890 or nno:NONO_c05110 or nno:NONO_c05250.
- L-Valine + 2-Oxoglutarate ⇌ L-Glutamate + 3-Methyl-2-oxobutanoate in the cytosol. Valine Transaminase (EC 2.6.1.42, 2.6.1.6), encoded by nno:NONO_c22830.
- L-Isoleucine + 2-Oxoglutarate ⇌ 3MOP + L-Glutamate in the cytosol. Isoleucine Transaminase (EC 2.6.1.42), encoded by nno:NONO_c22830.
- L-Leucine + 2-Oxoglutarate ⇌ 4MOP + L-Glutamate in the cytosol. BRANCHED-CHAINAMINOTRANSFERLEU-RXN (EC 2.6.1.42, 2.6.1.6, 2.6.1.67), encoded by nno:NONO_c22830.
- TPP + H+ + 4MOP ⇌ 3-Methyl-1-hydroxybutyl-TPP + CO2 in the cytosol. 3-methyl-2-oxobutanoate dehydrogenase, 4-Methyl-2-oxopentanoate transforming (EC 1.2.4.4), encoded by sand:H3309_00780 or nno:NONO_c44760 or phm:PSMK_10410 or stq:Spith_2022.
- TPP + H+ + 3MOP ⇌ 2-Methyl-1-hydroxybutyl-TPP + CO2 in the cytosol. 3-methyl-2-oxobutanoate dehydrogenase, 3-Methyl-2-oxopentanoate transforming (EC 1.2.4.4), encoded by sand:H3309_00780 or nno:NONO_c44760 or phm:PSMK_10410 or stq:Spith_2022.
- TPP + H+ + 3-Methyl-2-oxobutanoate ⇌ CO2 + 2-Methyl-1-hydroxypropyl-TPP in the cytosol. 3-methyl-2-oxobutanoate dehydrogenase (EC 1.2.4.4), encoded by sand:H3309_00780 or nno:NONO_c44760 or phm:PSMK_10410 or stq:Spith_2022.
- 2-Methyl-1-hydroxypropyl-TPP + Lipoamide ⇌ TPP + S-(2-Methylpropionyl)-dihydrolipoamide in the cytosol. 3-methyl-2-oxobutanoate dehydrogenase, 2-Methyl-1-hydroxypropyl-ThPP transforming (EC 1.2.4.4), encoded by sand:H3309_00780 or nno:NONO_c44760 or phm:PSMK_10410 or stq:Spith_2022.
- L-methylmalonyl-CoA ⇌ Succinyl-CoA in the cytosol. (R)-Methylmalonyl-Coa Coa-Carbonylmutase (EC 5.4.99.2), encoded by pfla:Pflav_041560 or lis:LIL_20263 or nno:NONO_c41040 or nno:NONO_c41050.
- 3-Oxo-2-methylpropanoate + H2O + NAD ⇌ Methylmalonate + NADH + 2 H+ in the cytosol. (S)-Methylmalonate semialdehyde:NAD+ oxidoreductase (EC 1.2.1.3), encoded by nno:NONO_c20240 or nno:NONO_c11420 or nou:Natoc_2036 or sld:T261_0279.
- NAD + 2-methyl-3-hydroxy-butyryl-CoA ⇌ NADH + H+ + 2-Methylacetoacetyl-CoA in the cytosol. (2S,3S)-3-hydroxy-2-methylbutanoyl-CoA:NAD+ oxidoreductase (EC 1.1.1.178, 1.1.1.35), encoded by nno:NONO_c02870 or sale:EPH95_16455.

Genes: roy:G3A56_19210, nno:NONO_c12160, cyt:cce_2482, nfa:NFA_46610, nno:NONO_c02870, blut:EW640_11700, pnp:IJ22_04600, hoh:Hoch_1498, rhj:HZY79_16025, nen:NCHU2750_39990, fri:FraEuI1c_6100, slau:SLA_6496, nno:NONO_c71940, fsl:EJO69_04790, psee:FRP1_20730, mdu:MDUV_19660, hyn:F9K07_22795, rpa:RPA4798, rpa:RPA1710, nno:NONO_c23200, nno:NONO_c04570, src:M271_48980, rpx:Rpdx1_4212, nno:NONO_c40810, rca:Rcas_1889, fal:FRAAL2621, nno:NONO_c31630, rpe:RPE_3823, rpa:RPA1709, fre:Franean1_4497, rha:RHA1_ro10306, nno:NONO_c44280, rsu:NHU_03704, led:BBK82_07195, nno:NONO_c39370, nno:NONO_c12170, rrt:4535765_04118, nno:NONO_c52940, nno:NONO_c68130, god:GKZ92_15225, nno:NONO_c19740, nno:NONO_c12150, mche:BB28_03865, nno:NONO_c03500, nno:NONO_c04130, nno:NONO_c62120, nno:NONO_c07390, nno:NONO_c71900, nno:NONO_c08320, nno:NONO_c40380, dex:HWD60_13890, nno:NONO_c05110, nno:NONO_c05250, nno:NONO_c22830, sand:H3309_00780, nno:NONO_c44760, phm:PSMK_10410, stq:Spith_2022, pfla:Pflav_041560, lis:LIL_20263, nno:NONO_c41040, nno:NONO_c41050, nno:NONO_c20240, nno:NONO_c11420, nou:Natoc_2036, sld:T261_0279, nno:NONO_c13420, nno:NONO_c75070, nno:NONO_c10910, nno:NONO_c63080, god:GKZ92_15250, mmc:Mmcs_2857, ean:Eab7_0513, nno:NONO_c12700, erz:ER308_05845, nno:NONO_c11450, nno:NONO_c71920, nno:NONO_c20810, cdh:CDB402_2049, nno:NONO_c68560, ntp:CRH09_06545, sale:EPH95_16455, nno:NONO_c12130, pbf:CFX0092_A2467, nno:NONO_c68570